Pathway: Biosynthesis of nucleotide sugars - Mannheimia sp. USDA-ARS-USMARC-1261
KEGG pathway mvr01250
Organism: Mannheimia sp. USDA-ARS-USMARC-1261 (Prokaryotes > Bacteria > other Gammaproteobacteria > Mannheimia)
Genes are placed on KEGG's reference pathway by orthology. The organism may not use every step.
Class: Pathway map

UDP-MurNAc biosynthesis, Fru-6P => UDP-MurNAc (module M00995, complete in this genome)
Step 1: D-Fructose 6-phosphate => D-Glucosamine 6-phosphate. L-Glutamine + D-Fructose 6-phosphate <=> L-Glutamate + D-Glucosamine 6-phosphate (R00768, EC 2.6.1.16). Catalysed by glutamine---fructose-6-phosphate transaminase (isomerizing): X781_1020.
Step 2: D-Glucosamine 6-phosphate => alpha-D-Glucosamine 1-phosphate. alpha-D-Glucosamine 1-phosphate <=> D-Glucosamine 6-phosphate (R02060, EC 5.4.2.10). Catalysed by phosphoglucosamine mutase: X781_19800.
Step 3: alpha-D-Glucosamine 1-phosphate => N-Acetyl-alpha-D-glucosamine 1-phosphate. Acetyl-CoA + alpha-D-Glucosamine 1-phosphate <=> CoA + N-Acetyl-alpha-D-glucosamine 1-phosphate (R05332, EC 2.3.1.157). Catalysed by bifunctional UDP-N-acetylglucosamine pyrophosphorylase / glucosamine-1-phosphate N-acetyltransferase: X781_13510.
Step 4: N-Acetyl-alpha-D-glucosamine 1-phosphate => UDP-N-acetyl-alpha-D-glucosamine. UTP + N-Acetyl-alpha-D-glucosamine 1-phosphate <=> Diphosphate + UDP-N-acetyl-alpha-D-glucosamine (R00416, EC 2.7.7.23). Catalysed by bifunctional UDP-N-acetylglucosamine pyrophosphorylase / glucosamine-1-phosphate N-acetyltransferase: X781_13510.
Step 5: UDP-N-acetyl-alpha-D-glucosamine => UDP-N-acetyl-3-(1-carboxyvinyl)-D-glucosamine. Phosphoenolpyruvate + UDP-N-acetyl-alpha-D-glucosamine <=> UDP-N-acetyl-3-(1-carboxyvinyl)-D-glucosamine + Orthophosphate (R00660, EC 2.5.1.7). Catalysed by UDP-N-acetylglucosamine 1-carboxyvinyltransferase: X781_5450.
Step 6: UDP-N-acetyl-3-(1-carboxyvinyl)-D-glucosamine => UDP-N-acetylmuramate. UDP-N-acetylmuramate + NAD+ <=> UDP-N-acetyl-3-(1-carboxyvinyl)-D-glucosamine + NADH + H+ (R03191, EC 1.3.1.98). Catalysed by UDP-N-acetylmuramate dehydrogenase: X781_21550. Alternatively: UDP-N-acetylmuramate + NADP+ <=> UDP-N-acetyl-3-(1-carboxyvinyl)-D-glucosamine + NADPH + H+ (R03192, EC 1.3.1.98). Catalysed by UDP-N-acetylmuramate dehydrogenase: X781_21550.

ADP-LDmanHep biosynthesis, sedoheptulose-7P => ADP-LDmanHep (module M00064, complete in this genome)
Step 1: Sedoheptulose 7-phosphate <=> D-glycero-beta-D-manno-Heptose 7-phosphate (R05645, EC 5.3.1.28). Catalysed by D-sedoheptulose 7-phosphate isomerase: X781_10760.
Step 2: D-glycero-beta-D-manno-Heptose 7-phosphate => D-glycero-beta-D-manno-Heptose 1,7-bisphosphate. ATP + D-glycero-beta-D-manno-Heptose 7-phosphate <=> ADP + D-glycero-beta-D-manno-Heptose 1,7-bisphosphate (R05646, EC 2.7.1.167). Catalysed by D-beta-D-heptose 7-phosphate kinase / D-beta-D-heptose 1-phosphate adenosyltransferase: X781_15020.
Step 3: D-glycero-beta-D-manno-Heptose 1,7-bisphosphate => D-glycero-beta-D-manno-Heptose 1-phosphate. D-glycero-beta-D-manno-Heptose 1,7-bisphosphate + H2O <=> D-glycero-beta-D-manno-Heptose 1-phosphate + Orthophosphate (R05647, EC 3.1.3.82). Catalysed by D-glycero-D-manno-heptose 1,7-bisphosphate phosphatase: X781_14890.
Step 4: D-glycero-beta-D-manno-Heptose 1-phosphate => ADP-D-glycero-beta-D-manno-heptose. ATP + D-glycero-beta-D-manno-Heptose 1-phosphate <=> Diphosphate + ADP-D-glycero-beta-D-manno-heptose (R05644, EC 2.7.7.70). Catalysed by D-beta-D-heptose 7-phosphate kinase / D-beta-D-heptose 1-phosphate adenosyltransferase: X781_15020.
Step 5: ADP-D-glycero-beta-D-manno-heptose <=> ADP-L-glycero-beta-D-manno-heptose (R05176, EC 5.1.3.20). Catalysed by ADP-L-glycero-D-manno-heptose 6-epimerase: X781_1860.

CMP-KDO biosynthesis, ribulose-5P => CMP-KDO (module M00063, complete in this genome)
Step 1: D-Ribulose 5-phosphate => D-Arabinose 5-phosphate. D-Arabinose 5-phosphate <=> D-Ribulose 5-phosphate (R01530, EC 5.3.1.13). Catalysed by arabinose-5-phosphate isomerase: X781_620.
Step 2: D-Arabinose 5-phosphate => 3-Deoxy-D-manno-octulosonate 8-phosphate. 3-Deoxy-D-manno-octulosonate 8-phosphate + Orthophosphate <=> Phosphoenolpyruvate + D-Arabinose 5-phosphate + H2O (R03254, EC 2.5.1.55). Catalysed by 2-dehydro-3-deoxyphosphooctonate aldolase (KDO 8-P synthase): X781_17200.
Step 3: 3-Deoxy-D-manno-octulosonate 8-phosphate => 3-Deoxy-D-manno-octulosonate. 3-Deoxy-D-manno-octulosonate 8-phosphate + H2O <=> 3-Deoxy-D-manno-octulosonate + Orthophosphate (R03350, EC 3.1.3.45). Catalysed by 3-deoxy-D-manno-octulosonate 8-phosphate phosphatase (KDO 8-P phosphatase): X781_3640.
Step 4: 3-Deoxy-D-manno-octulosonate => CMP-3-deoxy-D-manno-octulosonate. CTP + 3-Deoxy-D-manno-octulosonate <=> Diphosphate + CMP-3-deoxy-D-manno-octulosonate (R03351, EC 2.7.7.38). Catalysed by 3-deoxy-manno-octulosonate cytidylyltransferase (CMP-KDO synthetase): X781_17400.

dTDP-D-Fuc4NAc biosynthesis, Glc-1P => dTDP-D-Fuc4NAc (module M01025, complete in this genome)
Step 1: D-Glucose 1-phosphate => dTDP-glucose. dTTP + D-Glucose 1-phosphate <=> Diphosphate + dTDP-glucose (R02328, EC 2.7.7.24). Catalysed by glucose-1-phosphate thymidylyltransferase: X781_20020.
Step 2: dTDP-glucose => dTDP-4-oxo-6-deoxy-D-glucose. dTDP-glucose <=> dTDP-4-oxo-6-deoxy-D-glucose + H2O (R06513, EC 4.2.1.46). Catalysed by dTDP-glucose 4,6-dehydratase: X781_20030.
Step 3: dTDP-4-oxo-6-deoxy-D-glucose => dTDP-4-amino-4,6-dideoxy-D-galactose. dTDP-4-amino-4,6-dideoxy-D-galactose + 2-Oxoglutarate <=> dTDP-4-oxo-6-deoxy-D-glucose + L-Glutamate (R04438, EC 2.6.1.59). Catalysed by dTDP-4-amino-4,6-dideoxygalactose transaminase: X781_2170.
Step 4: dTDP-4-amino-4,6-dideoxy-D-galactose => dTDP-4-acetamido-4,6-dideoxy-alpha-D-galactose. Acetyl-CoA + dTDP-4-amino-4,6-dideoxy-D-galactose <=> CoA + dTDP-4-acetamido-4,6-dideoxy-alpha-D-galactose (R10142, EC 2.3.1.210). Catalysed by dTDP-4-amino-4,6-dideoxy-D-galactose acyltransferase: X781_2160.

CMP-Neu5Ac biosynthesis, bacteria, UDP-GlcNAc => CMP-Neu5Ac (module M00922, complete in this genome)
Step 1: UDP-N-acetyl-alpha-D-glucosamine => N-Acetyl-D-mannosamine. UDP-N-acetyl-alpha-D-glucosamine + H2O <=> N-Acetyl-D-mannosamine + UDP (R00414, EC 3.2.1.183). Catalysed by UDP-N-acetylglucosamine 2-epimerase (hydrolysing): X781_6010.
Step 2: N-Acetyl-D-mannosamine => N-Acetylneuraminate. N-Acetylneuraminate + Orthophosphate <=> N-Acetyl-D-mannosamine + Phosphoenolpyruvate + H2O (R01804, EC 2.5.1.56). Catalysed by N-acetylneuraminate synthase: X781_5990.
Step 3: N-Acetylneuraminate <=> CMP-N-acetylneuraminate. CTP + N-Acetylneuraminate <=> Diphosphate + CMP-N-acetylneuraminate (R01117, EC 2.7.7.43). Catalysed by N-acylneuraminate cytidylyltransferase: X781_6000.

UDP-Gal biosynthesis, Gal => UDP-Gal (module M00554, complete in this genome)
Step 1: alpha-D-Galactose => alpha-D-Galactose 1-phosphate. ATP + alpha-D-Galactose <=> ADP + alpha-D-Galactose 1-phosphate (R01092, EC 2.7.1.6). Catalysed by galactokinase: X781_16690.
Step 2: alpha-D-Galactose 1-phosphate => UDP-alpha-D-galactose. UDP-glucose + alpha-D-Galactose 1-phosphate <=> D-Glucose 1-phosphate + UDP-alpha-D-galactose (R00955, EC 2.7.7.12). Catalysed by UDPglucose--hexose-1-phosphate uridylyltransferase: X781_16680.

UDP-Galf biosynthesis, UDP-Glc => UDP-Galf (module M01004, complete in this genome)
Step 1: UDP-glucose <=> UDP-alpha-D-galactose (R00291, EC 5.1.3.2). Catalysed by UDP-glucose 4-epimerase: X781_18230.
Step 2: UDP-alpha-D-galactose <=> UDP-alpha-D-galactofuranose (R00505, EC 5.4.99.9). Catalysed by UDP-galactopyranose mutase: X781_760.

GDP-DDmanHep biosynthesis, sedoheptulose-7P => GDP-DDmanHep (module M01028, partly present)
Step 1: Sedoheptulose 7-phosphate <=> D-glycero-alpha-D-manno-Heptose 7-phosphate (R09769, EC 5.3.1.28). Catalysed by D-sedoheptulose 7-phosphate isomerase: X781_10760.
Step 2: D-glycero-alpha-D-manno-Heptose 7-phosphate => D-glycero-alpha-D-manno-Heptose 1,7-bisphosphate. Reaction R09770. No gene is listed for this step.
Step 3: D-glycero-alpha-D-manno-Heptose 1,7-bisphosphate => D-glycero-alpha-D-manno-Heptose 1-phosphate. D-glycero-alpha-D-manno-Heptose 1,7-bisphosphate + H2O <=> D-glycero-alpha-D-manno-Heptose 1-phosphate + Orthophosphate (R09771, EC 3.1.3.83). Catalysed by D-glycero-D-manno-heptose 1,7-bisphosphate phosphatase: X781_14890.
Step 4: D-glycero-alpha-D-manno-Heptose 1-phosphate => GDP-D-glycero-alpha-D-manno-heptose. Reaction R09772. No gene is listed for this step.

Further reactions
  N-Acetyl-D-mannosamine 6-phosphate => N-Acetylneuraminate 9-phosphate. N-Acetylneuraminate 9-phosphate + Orthophosphate <=> N-Acetyl-D-mannosamine 6-phosphate + Phosphoenolpyruvate + H2O (R04435, EC 2.5.1.56). Catalysed by N-acetylneuraminate synthase: X781_5990.
  D-Mannose 6-phosphate <=> D-Mannose 1-phosphate (R01818, EC 5.4.2.8). Catalysed by phosphomannomutase: X781_11370, X781_50.
  1,6-Anhydro-N-acetyl-beta-muramate => N-Acetylmuramic acid 6-phosphate. ATP + 1,6-Anhydro-N-acetyl-beta-muramate + H2O <=> ADP + N-Acetylmuramic acid 6-phosphate (R12755, EC 2.7.1.170). Catalysed by anhydro-N-acetylmuramic acid kinase: X781_14870.
  D-Glucose 1-phosphate => UDP-glucose. UTP + D-Glucose 1-phosphate <=> Diphosphate + UDP-glucose (R00289, EC 2.7.7.9). Catalysed by UTP--glucose-1-phosphate uridylyltransferase: X781_11380.
  UDP-N-acetyl-D-mannosamine => UDP-N-acetyl-D-mannosaminouronate. UDP-N-acetyl-D-mannosamine + 2 NAD+ + H2O <=> UDP-N-acetyl-D-mannosaminouronate + 2 NADH + 2 H+ (R03317, EC 1.1.1.336). Catalysed by UDP-N-acetyl-D-mannosaminuronic acid dehydrogenase: X781_2150.
  D-Glucose 1-phosphate => ADP-glucose. ATP + D-Glucose 1-phosphate <=> Diphosphate + ADP-glucose (R00948, EC 2.7.7.27). Catalysed by glucose-1-phosphate adenylyltransferase: X781_8950.
  alpha-D-Glucose 6-phosphate <=> D-Fructose 6-phosphate (R13199, EC 5.3.1.9). Catalysed by glucose-6-phosphate isomerase: X781_5850.
  UDP-L-arabinose <=> UDP-L-arabinofuranose (R09009, EC 5.4.99.9). Catalysed by UDP-galactopyranose mutase: X781_760.
  D-Fructose => D-Fructose 6-phosphate. ATP + D-Fructose <=> ADP + D-Fructose 6-phosphate (R00760, EC 2.7.1.4). Catalysed by fructokinase: X781_20150.

Modules complete in this genome
  CMP-KDO biosynthesis, ribulose-5P => CMP-KDO (M00063)
  ADP-LDmanHep biosynthesis, sedoheptulose-7P => ADP-LDmanHep (M00064)
  UDP-Gal biosynthesis, Gal => UDP-Gal (M00554)
  CMP-Neu5Ac biosynthesis, bacteria, UDP-GlcNAc => CMP-Neu5Ac (M00922)
  UDP-GlcNAc biosynthesis, prokaryotes, Fru-6P => UDP-GlcNAc (M00909)
  UDP-MurNAc biosynthesis, Fru-6P => UDP-MurNAc (M00995)
  UDP-Galf biosynthesis, UDP-Glc => UDP-Galf (M01004)
  dTDP-D-Fuc4NAc biosynthesis, Glc-1P => dTDP-D-Fuc4NAc (M01025)
